AGORA2 Bifidobacterium animalis subsp animalis ATCC 25527: Glycolysis/gluconeogenesis
Organism: Bifidobacterium animalis subsp animalis ATCC 25527
22 reactions and 29 genes.

- alpha-D-Hexose 1-phosphate ⇌ alpha-D-Hexose 6-phosphate in the cytosol. alpha-D-Hexose 1-phosphate 1,6-phosphomutase, encoded by WP_014697592.1.
- Ethanol + Nicotinamide adenine dinucleotide ⇌ Acetaldehyde + proton + Nicotinamide adenine dinucleotide - reduced in the cytosol. alcohol dehydrogenase (ethanol) (EC 1.1.1.1, 1.1.1.71), encoded by (WP_014697347.1 or WP_014697971.1 or BANAN_RS01995 or BANAN_RS00625 or BANAN_RS06445) or (BANAN_RS06445 or BANAN_RS00625 or WP_014697971.1 or BANAN_RS01995 or WP_014697347.1).
- D-Glycerate 2-phosphate ⇌ Water + Phosphoenolpyruvate in the cytosol. Enolase (EC 4.2.1.11), encoded by 703613.4.1020_3.peg.
- ADP + proton + Phosphoenolpyruvate → ATP + Pyruvate in the cytosol. Pyruvate Kinase (EC 2.7.1.40), encoded by 703613.4.987_36.peg.
- L-lactate + Nicotinamide adenine dinucleotide ⇌ proton + Nicotinamide adenine dinucleotide - reduced + Pyruvate in the cytosol. L-Lactate Dehydrogenase (EC 1.1.1.27), encoded by (BANAN_RS01660 or BANAN_RS05970 or WP_004218626.1) or (BANAN_RS01660 or WP_004218626.1 or BANAN_RS05970).
- ATP + D-Fructose 1-phosphate → ADP + D-Fructose 1,6-bisphosphate + proton in the cytosol. fructose-1-phosphate kinase (EC 2.7.1.56), encoded by WP_014698141.1 or BANAN_RS06655.
- D-Fructose 1,6-bisphosphate ⇌ Dihydroxyacetone phosphate + Glyceraldehyde 3-phosphate in the cytosol. Fructose-Bisphosphate Aldolase (EC 4.1.2.13), encoded by 703613.4.122_5.peg.
- Dihydroxyacetone phosphate ⇌ Glyceraldehyde 3-phosphate in the cytosol. Triose-Phosphate Isomerase (EC 5.3.1.1), encoded by 703613.4.858_45.peg.
- Glyceraldehyde 3-phosphate + Nicotinamide adenine dinucleotide + hydrogenphosphate ⇌ 3-Phospho-D-glyceroyl phosphate + proton + Nicotinamide adenine dinucleotide - reduced in the cytosol. Glyceraldehyde-3-Phosphate Dehydrogenase (EC 1.2.1.12, 1.2.1.59), no gene assigned.
- 3-Phospho-D-glycerate + ATP ⇌ 3-Phospho-D-glyceroyl phosphate + ADP in the cytosol. Phosphoglycerate Kinase (EC 2.7.2.3), encoded by 703613.4.859_30.peg.
- ATP + D-Glucose 1-phosphate + proton → ADP alpha-D-glucoside(2-) + Diphosphate in the cytosol. glucose-1-phosphate adenylyltransferase (EC 2.7.7.27), encoded by unknown gene and (BANAN_RS04595 or WP_014697759.1).
- ATP + D-glucose → ADP + D-Glucose 6-phosphate + proton in the cytosol. Hexokinase (D-Glucose:ATP) (EC 2.7.1.1, 2.7.1.2), no gene assigned.
- D-Glucose 6-phosphate ⇌ beta-D-glucose 6-phosphate in the cytosol. alpha-D-Glucose 6-phosphate ketol-isomerase (EC 5.3.1.9), encoded by WP_014697223.1 or BANAN_RS01510.
- beta-D-glucose 6-phosphate ⇌ D-Fructose 6-phosphate in the cytosol. beta-D-Glucose 6-phosphate ketol-isomerase (EC 5.3.1.9), encoded by WP_014697223.1 or BANAN_RS01510.
- ATP + D-Fructose 6-phosphate → ADP + D-Fructose 1,6-bisphosphate + proton in the cytosol. Phosphofructokinase (EC 2.7.1.11), no gene assigned.
- D-Glucose 6-phosphate ⇌ D-Fructose 6-phosphate in the cytosol. Glucose-6-Phosphate Isomerase (EC 5.3.1.9), encoded by 703613.4.311_27.peg.
- beta D-Glucose 1-phosphate ⇌ beta-D-glucose 6-phosphate in the cytosol. phosphoglucomutase (EC 5.4.2.2), encoded by WP_014697592.1 or WP_014697592.1.
- D-Glucose 1-phosphate ⇌ D-Glucose 6-phosphate in the cytosol. Phosphoglucomutase (EC 5.4.2.2, 5.4.2.5, 5.4.2.8), encoded by (BANAN_RS04960 or BANAN_RS02225) or WP_014697592.1.
- dihydrolipoamide + Nicotinamide adenine dinucleotide → proton + lipoamide + Nicotinamide adenine dinucleotide - reduced in the cytosol. pyruvate dehydrogenase (dihydrolipoamide dehydrogenase) (EC 1.8.1.4), encoded by (WP_014697563.1 or BANAN_RS03505) or BANAN_RS07800.
- ATP + D-Tagatose 6-phosphate → ADP + proton + D-Tagatose 1,6-biphosphate in the cytosol. Phosphofructokinase (EC 2.7.1.11), encoded by BANAN_RS06655 or WP_014698141.1.
- D-Glycerate 2-phosphate ⇌ 3-Phospho-D-glycerate in the cytosol. Phosphoglycerate Mutase (EC 5.4.2.1, 5.4.2.11, 5.4.2.12), encoded by 703613.4.476_33.peg or 703613.4.759_33.peg.
- 3-Phospho-D-glycerate + Water → D-glycerate + hydrogenphosphate in the cytosol. D-Glycerate-3-phosphate phosphohydrolase, encoded by BANAN_RS03640.